A KEGG organism pathway
Organism: Lactuca sativa (garden lettuce) (Eukaryotes > Plants > Eudicots > Daisy family)
Projected from a reference pathway through KEGG orthologs, so not all of it need apply to this organism.

Reaction sequence 1:
1. ADP => dADP. dADP + Thioredoxin disulfide + H2O <=> Thioredoxin + ADP (R02017, EC 1.17.4.1). Catalysed by ribonucleoside-diphosphate reductase subunit M1: 111882479, 111918906; ribonucleoside-diphosphate reductase subunit M2: RNR2A (111876578), LOC111877717 (111877717), LOC111888996 (111888996), LOC111896236 (111896236).
2. dADP <=> dATP. ATP + dADP <=> ADP + dATP (R01137, EC 2.7.4.6). Catalysed by nucleoside-diphosphate kinase: 111898774, NDPK1 (111921430), NDPK2 (111921513).
3. New starting compound: GDP => dGDP. dGDP + Thioredoxin disulfide + H2O <=> GDP + Thioredoxin (R02019, EC 1.17.4.1). Catalysed by ribonucleoside-diphosphate reductase subunit M1: 111882479, 111918906; ribonucleoside-diphosphate reductase subunit M2: RNR2A, LOC111877717, LOC111888996, LOC111896236.
4. dGDP <=> dGTP. ATP + dGDP <=> ADP + dGTP (R01857, EC 2.7.4.6). Catalysed by nucleoside-diphosphate kinase: 111898774, NDPK1, NDPK2.
5. New starting compound: CDP => dCDP. dCDP + Thioredoxin disulfide + H2O <=> Thioredoxin + CDP (R02024, EC 1.17.4.1). Catalysed by ribonucleoside-diphosphate reductase subunit M1: 111882479, 111918906; ribonucleoside-diphosphate reductase subunit M2: RNR2A, LOC111877717, LOC111888996, LOC111896236.
6. dCDP <=> dCTP. ATP + dCDP <=> ADP + dCTP (R02326, EC 2.7.4.6). Catalysed by nucleoside-diphosphate kinase: 111898774, NDPK1, NDPK2.
7. New starting compound: UDP <=> dUDP. dUDP + Thioredoxin disulfide + H2O <=> Thioredoxin + UDP (R02018, EC 1.17.4.1). Catalysed by ribonucleoside-diphosphate reductase subunit M1: 111882479, 111918906; ribonucleoside-diphosphate reductase subunit M2: RNR2A, LOC111877717, LOC111888996, LOC111896236.
8. dUDP <=> dUTP. ATP + dUDP <=> ADP + dUTP (R02331, EC 2.7.4.6). Catalysed by nucleoside-diphosphate kinase: 111898774, NDPK1, NDPK2.

Reaction sequence 2:
1. UDP <=> dUDP. Reaction R02018 (111882479, 111918906, RNR2A, LOC111877717, LOC111888996, LOC111896236), as in step 7 of reaction sequence 1.
2. dUDP <=> dUTP. Reaction R02331 (111898774, NDPK1, NDPK2), as in step 8 of reaction sequence 1.
3. dUTP => dUMP. dUTP + H2O <=> dUMP + Diphosphate (R02100, EC 3.6.1.23). Catalysed by dUTP diphosphatase: 111881355, 111894849, 111909470.
4. dUMP => dTMP. dUMP + 5,10-Methylenetetrahydrofolate <=> Dihydrofolate + dTMP (R02101, EC 2.1.1.45). Catalysed by dihydrofolate reductase / thymidylate synthase: LOC111908602 (111908602), LOC111918249 (111918249).
5. dTMP => dTDP. ATP + dTMP <=> ADP + dTDP (R02094, EC 2.7.4.9). Catalysed by dTMP kinase: LOC111888691 (111888691), LOC111889282 (111889282).
6. dTDP <=> dTTP. ATP + dTDP <=> ADP + dTTP (R02093, EC 2.7.4.6). Catalysed by nucleoside-diphosphate kinase: 111898774, NDPK1, NDPK2.

Reaction sequence 3:
1. IMP => Xanthosine 5'-phosphate. IMP + NAD+ + H2O <=> Xanthosine 5'-phosphate + NADH + H+ (R01130, EC 1.1.1.205). Catalysed by IMP dehydrogenase: 111877491, 111898161.
2. Xanthosine 5'-phosphate => GMP. ATP + Xanthosine 5'-phosphate + Ammonia <=> AMP + Diphosphate + GMP (R01230, EC 6.3.5.2). Catalysed by GMP synthase (glutamine-hydrolysing): LOC111900373 (111900373), LOC111920838 (111920838). Alternatively: ATP + Xanthosine 5'-phosphate + L-Glutamine + H2O <=> AMP + Diphosphate + GMP + L-Glutamate (R01231, EC 6.3.5.2). Catalysed by GMP synthase (glutamine-hydrolysing): LOC111900373, LOC111920838.
3. GMP <=> GDP. ATP + GMP <=> ADP + GDP (R00332, EC 2.7.4.8). Catalysed by guanylate kinase: 111878621, 111878622, 111913213, 111914999.
4. GDP <=> GTP. ATP + GDP <=> ADP + GTP (R00330, EC 2.7.4.6). Catalysed by nucleoside-diphosphate kinase: 111898774, NDPK1, NDPK2.

Reaction sequence 4:
1. UMP <=> UDP. ATP + UMP <=> ADP + UDP (R00158, EC 2.7.4.14, 2.7.4.22). Catalysed by uridylate kinase: 111882891; UMP-CMP kinase: LOC111898744 (111898744), LOC111910851 (111910851), LOC111921405 (111921405).
2. UDP <=> UTP. ATP + UDP <=> ADP + UTP (R00156, EC 2.7.4.6). Catalysed by nucleoside-diphosphate kinase: 111898774, NDPK1, NDPK2.
3. UTP => CTP. ATP + UTP + Ammonia <=> ADP + Orthophosphate + CTP (R00571, EC 6.3.4.2). Catalysed by CTP synthase: 111881984, 111902032, 111917501. Alternatively: ATP + UTP + L-Glutamine + H2O <=> ADP + Orthophosphate + CTP + L-Glutamate (R00573, EC 6.3.4.2). Catalysed by CTP synthase: 111881984, 111902032, 111917501.
4. CTP <=> CDP. ATP + CDP <=> ADP + CTP (R00570, EC 2.7.4.6). Catalysed by nucleoside-diphosphate kinase: 111898774, NDPK1, NDPK2.

Reaction sequence 5:
1. IMP => N6-(1,2-Dicarboxyethyl)-AMP. GTP + IMP + L-Aspartate <=> GDP + Orthophosphate + N6-(1,2-Dicarboxyethyl)-AMP (R01135, EC 6.3.4.4). Catalysed by adenylosuccinate synthase: ADSS (111878624), LOC111913940 (111913940).
2. N6-(1,2-Dicarboxyethyl)-AMP => AMP. N6-(1,2-Dicarboxyethyl)-AMP <=> Fumarate + AMP (R01083, EC 4.3.2.2). Catalysed by adenylosuccinate lyase: 111888550, 111901299.
3. AMP <=> ADP. ATP + AMP <=> 2 ADP (R00127, EC 2.7.4.3). Catalysed by adenylate kinase: 111877348, 111880532, 111881559, 111886602, 111893088, 111895276, AMK2 (111904157), 111916418, 111918325, 111921492; adenylate kinase: AAK6 (111903827).
4. ADP <=> ATP. ATP + NDP <=> ADP + Nucleoside triphosphate (R00331, EC 2.7.4.6). Catalysed by nucleoside-diphosphate kinase: 111898774, NDPK1, NDPK2.

Reaction sequence 6 (genes listed for only part of it):
1. AMP => IMP. AMP + H2O <=> IMP + Ammonia (R00181, EC 3.5.4.6). Catalysed by AMP deaminase: 111882694, 111888369, 111890715.
2. IMP => Inosine. IMP + H2O <=> Inosine + Orthophosphate (R01126, EC 3.1.3.5). Catalysed by 5'/3'-nucleotidase: LOC111890785 (111890785), LOC111910326 (111910326).
3. From the substrate of step 1: AMP => Adenosine. AMP + H2O <=> Adenosine + Orthophosphate (R00183, EC 3.1.3.5). Catalysed by 5'/3'-nucleotidase: LOC111890785, LOC111910326.
4. Adenosine => Inosine. Reaction R01560. No gene is listed for this step.
5. Inosine <=> Hypoxanthine. Reaction R01863. No gene is listed for this step.
6. Hypoxanthine => Xanthine. Hypoxanthine + NAD+ + H2O <=> Xanthine + NADH + H+ (R01768, EC 1.17.1.4). Catalysed by xanthine dehydrogenase/oxidase: LOC111899848 (111899848), LOC111899849 (111899849). Alternatively: Hypoxanthine + Oxygen + H2O <=> Xanthine + Hydrogen peroxide (R01769, EC 1.17.3.2). Catalysed by xanthine dehydrogenase/oxidase: LOC111899848, LOC111899849.
7. Xanthine => Urate. Xanthine + NAD+ + H2O <=> Urate + NADH + H+ (R02103, EC 1.17.1.4). Catalysed by xanthine dehydrogenase/oxidase: LOC111899848, LOC111899849. Alternatively: Xanthine + H2O + Oxygen <=> Urate + Hydrogen peroxide (R02107, EC 1.17.3.2). Catalysed by xanthine dehydrogenase/oxidase: LOC111899848, LOC111899849.

Further reactions:
* GMP => Guanosine. GMP + H2O <=> Guanosine + Orthophosphate (R01227, EC 3.1.3.5). Catalysed by 5'/3'-nucleotidase: LOC111890785, LOC111910326.
* ADP => AMP. ADP + H2O <=> AMP + Orthophosphate (R00122, EC 3.6.1.5). Catalysed by apyrase: LOC111879065 (111879065), LOC111880034 (111880034); apyrase: 111905368.
* Adenine <=> AMP. AMP + Diphosphate <=> Adenine + 5-Phospho-alpha-D-ribose 1-diphosphate (R00190, EC 2.4.2.7). Catalysed by adenine phosphoribosyltransferase: LOC111877671 (111877671), APT3 (111886886), LOC111898891 (111898891), LOC111904450 (111904450), LOC111913455 (111913455).
* Hypoxanthine => IMP. IMP + Diphosphate <=> Hypoxanthine + 5-Phospho-alpha-D-ribose 1-diphosphate (R01132, EC 2.4.2.8). Catalysed by hypoxanthine phosphoribosyltransferase: HGPT (111919534).
* GDP => GMP. GDP + H2O <=> GMP + Orthophosphate (R00328, EC 3.6.1.5). Catalysed by apyrase: LOC111879065, LOC111880034; apyrase: 111905368.
* dGMP => Deoxyguanosine. dGMP + H2O <=> Deoxyguanosine + Orthophosphate (R01968, EC 3.1.3.5, 3.1.3.89). Catalysed by 5'/3'-nucleotidase: LOC111890785, LOC111910326; 5'-deoxynucleotidase: LOC111883703 (111883703), LOC111910455 (111910455).
* Guanine => GMP. GMP + Diphosphate <=> Guanine + 5-Phospho-alpha-D-ribose 1-diphosphate (R01229, EC 2.4.2.8). Catalysed by hypoxanthine phosphoribosyltransferase: HGPT.
* dGMP <=> dGDP. ATP + dGMP <=> ADP + dGDP (R02090, EC 2.7.4.8). Catalysed by guanylate kinase: 111878621, 111878622, 111913213, 111914999.
* CDP => CMP. CDP + H2O <=> CMP + Orthophosphate (R00514, EC 3.6.1.5). Catalysed by apyrase: LOC111879065, LOC111880034; apyrase: 111905368.
* Uracil => UMP. UMP + Diphosphate <=> Uracil + 5-Phospho-alpha-D-ribose 1-diphosphate (R00966, EC 2.4.2.9). Catalysed by uracil phosphoribosyltransferase: UPP (111917054).
* UMP => Uridine. UMP + H2O <=> Uridine + Orthophosphate (R00963, EC 3.1.3.5). Catalysed by 5'/3'-nucleotidase: LOC111890785, LOC111910326.
* Uridine => UMP. ATP + Uridine <=> ADP + UMP (R00964, EC 2.7.1.48). Catalysed by uridine kinase: LOC111888136 (111888136), LOC111889110 (111889110), LOC111894957 (111894957), LOC111909961 (111909961), LOC111910448 (111910448), LOC111915715 (111915715).
* Uridine => UMP. GTP + Uridine <=> GDP + UMP (R00968, EC 2.7.1.48). Catalysed by uridine kinase: LOC111888136, LOC111889110, LOC111894957, LOC111909961, LOC111910448, LOC111915715.
* Uridine => Uracil. Uridine + H2O <=> Uracil + D-Ribose (R01080, EC 3.2.2.3). Catalysed by uridine nucleosidase: LOC111890772 (111890772), LOC111890777 (111890777), LOC111894401 (111894401), LOC111905027 (111905027).
* CMP => Cytidine. CMP + H2O <=> Cytidine + Orthophosphate (R00511, EC 3.1.3.5, 3.1.3.91). Catalysed by 5'/3'-nucleotidase: LOC111890785, LOC111910326; 7-methylguanosine nucleotidase: 111906958.
* Cytidine => CMP. ATP + Cytidine <=> ADP + CMP (R00513, EC 2.7.1.48). Catalysed by uridine kinase: LOC111888136, LOC111889110, LOC111894957, LOC111909961, LOC111910448, LOC111915715.
* CMP <=> CDP. ATP + CMP <=> ADP + CDP (R00512, EC 2.7.4.14). Catalysed by UMP-CMP kinase: LOC111898744, LOC111910851, LOC111921405.
* Cytidine => CMP. GTP + Cytidine <=> GDP + CMP (R00517, EC 2.7.1.48). Catalysed by uridine kinase: LOC111888136, LOC111889110, LOC111894957, LOC111909961, LOC111910448, LOC111915715.
* Cytidine => Uridine. Cytidine + H2O <=> Uridine + Ammonia (R01878, EC 3.5.4.5). Catalysed by cytidine deaminase: LOC111892548 (111892548), CDA1 (111905700).
* dCTP => dCMP. dCTP + H2O <=> dCMP + Diphosphate (R01668, EC 3.6.1.12). Catalysed by dCTP diphosphatase: 111883285, 111887751, 111896801, 111903965.
* dCMP => dUMP. dCMP + H2O <=> dUMP + Ammonia (R01663, EC 3.5.4.12). Catalysed by dCMP deaminase: 111920162.
* dUMP => dUDP. ATP + dUMP <=> ADP + dUDP (R02098, EC 2.7.4.9). Catalysed by dTMP kinase: LOC111888691, LOC111889282.
* dUMP => Deoxyuridine. dUMP + H2O <=> Deoxyuridine + Orthophosphate (R02102, EC 3.1.3.5, 3.1.3.89). Catalysed by 5'/3'-nucleotidase: LOC111890785, LOC111910326; 5'-deoxynucleotidase: LOC111883703, LOC111910455.
* Deoxyuridine => dUMP. ATP + Deoxyuridine <=> ADP + dUMP (R02099, EC 2.7.1.21). Catalysed by thymidine kinase: TK1A (111902848), LOC111915804 (111915804).
* dCMP => Deoxycytidine. dCMP + H2O <=> Deoxycytidine + Orthophosphate (R01664, EC 3.1.3.5, 3.1.3.89). Catalysed by 5'/3'-nucleotidase: LOC111890785, LOC111910326; 5'-deoxynucleotidase: LOC111883703, LOC111910455.
* dCMP <=> dCDP. ATP + dCMP <=> ADP + dCDP (R01665, EC 2.7.4.14). Catalysed by UMP-CMP kinase: LOC111898744, LOC111910851, LOC111921405.
* Deoxycytidine => Deoxyuridine. Deoxycytidine + H2O <=> Deoxyuridine + Ammonia (R02485, EC 3.5.4.5). Catalysed by cytidine deaminase: LOC111892548, CDA1.
* dTMP => Thymidine. dTMP + H2O <=> Thymidine + Orthophosphate (R01569, EC 3.1.3.5, 3.1.3.89). Catalysed by 5'/3'-nucleotidase: LOC111890785, LOC111910326; 5'-deoxynucleotidase: LOC111883703, LOC111910455.
* Thymidine => dTMP. ATP + Thymidine <=> ADP + dTMP (R01567, EC 2.7.1.21). Catalysed by thymidine kinase: TK1A, LOC111915804.
* dTDP => dTMP. dTDP + H2O <=> dTMP + Orthophosphate (R02092, EC 3.6.1.5). Catalysed by apyrase: LOC111879065, LOC111880034; apyrase: 111905368.
* dTTP => dTDP. dTTP + H2O <=> dTDP + Orthophosphate (R02095, EC 3.6.1.5). Catalysed by apyrase: LOC111879065, LOC111880034; apyrase: 111905368.
* dTTP => dTMP. dTTP + H2O <=> dTMP + Diphosphate (R11323, EC 3.6.1.9). Catalysed by ectonucleotide pyrophosphatase/phosphodiesterase family member 1/3: LOC111905660 (111905660).
* Adenosine <=> AMP. ATP + Adenosine <=> ADP + AMP (R00185, EC 2.7.1.20). Catalysed by adenosine kinase: LOC111882524 (111882524).
* Xanthine => Xanthosine 5'-phosphate. Xanthosine 5'-phosphate + Diphosphate <=> Xanthine + 5-Phospho-alpha-D-ribose 1-diphosphate (R02142, EC 2.4.2.8). Catalysed by hypoxanthine phosphoribosyltransferase: HGPT.
* Xanthosine 5'-phosphate => Xanthosine. Xanthosine 5'-phosphate + H2O <=> Xanthosine + Orthophosphate (R02719, EC 3.1.3.5). Catalysed by 5'/3'-nucleotidase: LOC111890785, LOC111910326.
* ATP => ADP. ATP + H2O <=> ADP + Orthophosphate (R00086, EC 3.6.1.15, 3.6.1.5). Catalysed by apyrase: LOC111879065, LOC111880034; nucleoside-triphosphatase: 111906244, 111914245, 111915983; apyrase: 111905368.
* ATP => AMP. ATP + H2O <=> AMP + Diphosphate (R00087, EC 3.6.1.9). Catalysed by ectonucleotide pyrophosphatase/phosphodiesterase family member 1/3: LOC111905660.
* GTP => GDP. GTP + H2O <=> GDP + Orthophosphate (R00335, EC 3.6.1.5). Catalysed by apyrase: LOC111879065, LOC111880034; apyrase: 111905368.
* GTP => GMP. GTP + H2O <=> GMP + Diphosphate (R00426, EC 3.6.1.9). Catalysed by ectonucleotide pyrophosphatase/phosphodiesterase family member 1/3: LOC111905660.
* UTP => UDP. UTP + H2O <=> UDP + Orthophosphate (R00159, EC 3.6.1.5). Catalysed by apyrase: LOC111879065, LOC111880034; apyrase: 111905368.
* UTP => UMP. UTP + H2O <=> UMP + Diphosphate (R00662, EC 3.6.1.9). Catalysed by ectonucleotide pyrophosphatase/phosphodiesterase family member 1/3: LOC111905660.
* CTP => CMP. CTP + H2O <=> CMP + Diphosphate (R00515, EC 3.6.1.9). Catalysed by ectonucleotide pyrophosphatase/phosphodiesterase family member 1/3: LOC111905660.
* CTP => CDP. CTP + H2O <=> CDP + Orthophosphate (R00569, EC 3.6.1.5). Catalysed by apyrase: LOC111879065, LOC111880034; apyrase: 111905368.
* XTP => Xanthosine 5'-phosphate. XTP + H2O <=> Xanthosine 5'-phosphate + Diphosphate (R02720, EC 3.6.1.66). Catalysed by XTP/dITP diphosphohydrolase: 111915918.
* dIDP <=> dITP. ATP + dIDP <=> ADP + dITP (R03530, EC 2.7.4.6). Catalysed by nucleoside-diphosphate kinase: 111898774, NDPK1, NDPK2.
* dITP => 2'-Deoxyinosine 5'-phosphate. dITP + H2O <=> 2'-Deoxyinosine 5'-phosphate + Diphosphate (R03531, EC 3.6.1.66). Catalysed by XTP/dITP diphosphohydrolase: 111915918.
* 2'-Deoxyinosine 5'-phosphate => Deoxyinosine. 2'-Deoxyinosine 5'-phosphate + H2O <=> Deoxyinosine + Orthophosphate (R12958, EC 3.1.3.5, 3.1.3.89). Catalysed by 5'/3'-nucleotidase: LOC111890785, LOC111910326; 5'-deoxynucleotidase: LOC111883703, LOC111910455.
* ITP => IDP. ITP + H2O <=> IDP + Orthophosphate (R00719, EC 3.6.1.5). Catalysed by apyrase: LOC111879065, LOC111880034; apyrase: 111905368.
* IDP <=> ITP. ATP + IDP <=> ADP + ITP (R00722, EC 2.7.4.6). Catalysed by nucleoside-diphosphate kinase: 111898774, NDPK1, NDPK2.
* IDP => IMP. IDP + H2O <=> IMP + Orthophosphate (R00961, EC 3.6.1.5). Catalysed by apyrase: LOC111879065, LOC111880034; apyrase: 111905368.
* dAMP <=> dADP. ATP + dAMP <=> ADP + dADP (R01547, EC 2.7.4.3). Catalysed by adenylate kinase: 111877348, 111880532, 111881559, 111886602, 111893088, 111895276, AMK2, 111916418, 111918325, 111921492; adenylate kinase: AAK6.
* dAMP => Deoxyadenosine. dAMP + H2O <=> Deoxyadenosine + Orthophosphate (R02088, EC 3.1.3.5, 3.1.3.89). Catalysed by 5'/3'-nucleotidase: LOC111890785, LOC111910326; 5'-deoxynucleotidase: LOC111883703, LOC111910455.

This pathway is Nucleotide metabolism - Lactuca sativa (garden lettuce).
KEGG pathway lsv01232
Class: Pathway map

Modules complete in this genome:
* Adenine ribonucleotide biosynthesis, IMP => ADP,ATP (M00049)
* Guanine ribonucleotide biosynthesis, IMP => GDP,GTP (M00050)
* Pyrimidine ribonucleotide biosynthesis, UMP => UDP/UTP,CDP/CTP (M00052)
* Deoxyribonucleotide biosynthesis, ADP/GDP/CDP/UDP => dATP/dGTP/dCTP/dUTP (M00053)
* Pyrimidine deoxyribonucleotide biosynthesis, UDP => dTTP (M00938)
